UDP-N-acetylmuramoyl-pentapeptide biosynthesis III (meso-diaminopimelate containing) in Ruminococcaceae bacterium D16
Subsystem of Generated by homology with MetaCyc database (JunGeng/Microbiota-D3), a genome-scale metabolic model of Ruminococcaceae bacterium D16. It holds 5 reactions and 7 genes.

1. D-alanine-D-alanine ligase;D-alaninemdashD-alanine ligase;D-alanine--D-alanine ligase;D-alanine:D-alanine ligase, EC 6.3.2.4
   ATP + 2 D-alanine → ADP + D-alanyl-D-alanine + H+ + phosphate  (system)
   Genes: WP_008980615.1

2. UDP-N-acetylglucosamine 1-carboxyvinyltransferase;UDP-N-acetylglucosamine enolpyruvyl transferase, EC 2.5.1.7
   phosphoenolpyruvate + UDP-N-acetyl-alpha-D-glucosamine → phosphate + UDP-N-acetyl-alpha-D-glucosamine-enolpyruvate  (system)
   Genes: WP_040648674.1 or WP_084203559.1

3. UDP-N-acetylenolpyruvylglucosamine reductase;UDP-N-acetylenolpyruvoylglucosamine reductase, EC 1.3.1.98
   NADPH + H+ + UDP-N-acetyl-alpha-D-glucosamine-enolpyruvate → NADP+ + UDP-N-acetyl-alpha-D-muramate  (system)
   Genes: WP_020989724.1

4. UDP-N-acetylmuramatemdashL-alanine ligase;UDP-N-acetylmuramate--L-alanine ligase;UDP-N-acetylmuramoyl--L-alanine ligase, EC 6.3.2.8
   ATP + L-alanine + UDP-N-acetyl-alpha-D-muramate → ADP + UDP-N-acetyl-alpha-D-muramoyl-L-alanine + H+ + phosphate  (system)
   Genes: WP_020989539.1

5. UDP-N-acetylmuramoyl-L-alanyl-D-glutamatemdash2,6-diaminopimelate ligase;UDP-N-acetylmuramoyl-L-alanyl-D-glutamate--2,6-diaminopimelate ligase, EC 6.3.2.13
   ATP + meso-diaminopimelate + UDP-N-acetyl-alpha-D-muramoyl-L-alanyl-D-glutamate → ADP + H+ + phosphate + UDP-N-acetyl-alpha-D-muramoyl-L-alanyl-gamma-D-glutamyl-meso-2,6-diaminopimelate  (system)
   Genes: WP_008981630.1 or WP_147622335.1